Fatty acid metabolism - Marinitoga piezophila
KEGG pathway mpz01212
Organism: Marinitoga piezophila (Prokaryotes > Bacteria > Thermotogota > Marinitoga)
Derived from the reference map by orthology, which does not show that the pathway is active here.
Class: Pathway map

## Fatty acid biosynthesis, elongation (module M00083, complete in this genome)
1. Acetyl-[acyl-carrier protein] + Malonyl-[acyl-carrier protein] => Acetoacetyl-[acp]. Acetyl-[acyl-carrier protein] + Malonyl-[acyl-carrier protein] <=> Acetoacetyl-[acp] + CO2 + Acyl-carrier protein (R04355, EC 2.3.1.179). Catalysed by 3-oxoacyl-[acyl-carrier-protein] synthase II: Marpi_0043.
2. Acetoacetyl-[acp] => (3R)-3-Hydroxybutanoyl-[acyl-carrier protein]. (3R)-3-Hydroxybutanoyl-[acyl-carrier protein] + NADP+ <=> Acetoacetyl-[acp] + NADPH + H+ (R04533, EC 1.1.1.100). Catalysed by 3-oxoacyl-[acyl-carrier protein] reductase: Marpi_0090, Marpi_0484, Marpi_1864.
3. (3R)-3-Hydroxybutanoyl-[acyl-carrier protein] => But-2-enoyl-[acyl-carrier protein]. (3R)-3-Hydroxybutanoyl-[acyl-carrier protein] <=> But-2-enoyl-[acyl-carrier protein] + H2O (R04428, EC 4.2.1.59). Catalysed by 3-hydroxyacyl-[acyl-carrier-protein] dehydratase: Marpi_0045.
4. But-2-enoyl-[acyl-carrier protein] => Butyryl-[acp]. Butyryl-[acp] + NAD+ <=> But-2-enoyl-[acyl-carrier protein] + NADH + H+ (R04429, EC 1.3.1.9). Catalysed by enoyl-[acyl-carrier protein] reductase II: Marpi_0047.
5. Butyryl-[acp] + Malonyl-[acyl-carrier protein] => 3-Oxohexanoyl-[acp]. Butyryl-[acp] + Malonyl-[acyl-carrier protein] <=> 3-Oxohexanoyl-[acp] + CO2 + Acyl-carrier protein (R04952, EC 2.3.1.179). Catalysed by 3-oxoacyl-[acyl-carrier-protein] synthase II: Marpi_0043.
6. 3-Oxohexanoyl-[acp] => (3R)-3-Hydroxyhexanoyl-[acyl-carrier protein]. (3R)-3-Hydroxyhexanoyl-[acyl-carrier protein] + NADP+ <=> 3-Oxohexanoyl-[acp] + NADPH + H+ (R04953, EC 1.1.1.100). Catalysed by 3-oxoacyl-[acyl-carrier protein] reductase: Marpi_0090, Marpi_0484, Marpi_1864.
7. (3R)-3-Hydroxyhexanoyl-[acyl-carrier protein] => trans-Hex-2-enoyl-[acp]. (3R)-3-Hydroxyhexanoyl-[acyl-carrier protein] <=> trans-Hex-2-enoyl-[acp] + H2O (R04954, EC 4.2.1.59). Catalysed by 3-hydroxyacyl-[acyl-carrier-protein] dehydratase: Marpi_0045.
8. trans-Hex-2-enoyl-[acp] => Hexanoyl-[acp]. Hexanoyl-[acp] + NAD+ <=> trans-Hex-2-enoyl-[acp] + NADH + H+ (R04955, EC 1.3.1.9). Catalysed by enoyl-[acyl-carrier protein] reductase II: Marpi_0047.
9. Hexanoyl-[acp] + Malonyl-[acyl-carrier protein] => 3-Oxooctanoyl-[acp]. Hexanoyl-[acp] + Malonyl-[acyl-carrier protein] <=> 3-Oxooctanoyl-[acp] + CO2 + Acyl-carrier protein (R04957, EC 2.3.1.179). Catalysed by 3-oxoacyl-[acyl-carrier-protein] synthase II: Marpi_0043.
10. 3-Oxooctanoyl-[acp] => (3R)-3-Hydroxyoctanoyl-[acyl-carrier protein]. (3R)-3-Hydroxyoctanoyl-[acyl-carrier protein] + NADP+ <=> 3-Oxooctanoyl-[acp] + NADPH + H+ (R04536, EC 1.1.1.100). Catalysed by 3-oxoacyl-[acyl-carrier protein] reductase: Marpi_0090, Marpi_0484, Marpi_1864.
11. (3R)-3-Hydroxyoctanoyl-[acyl-carrier protein] => trans-Oct-2-enoyl-[acp]. (3R)-3-Hydroxyoctanoyl-[acyl-carrier protein] <=> trans-Oct-2-enoyl-[acp] + H2O (R04537, EC 4.2.1.59). Catalysed by 3-hydroxyacyl-[acyl-carrier-protein] dehydratase: Marpi_0045.
12. trans-Oct-2-enoyl-[acp] => Octanoyl-[acp]. Octanoyl-[acp] + NAD+ <=> trans-Oct-2-enoyl-[acp] + NADH + H+ (R04958, EC 1.3.1.9). Catalysed by enoyl-[acyl-carrier protein] reductase II: Marpi_0047.
13. Octanoyl-[acp] + Malonyl-[acyl-carrier protein] => 3-Oxodecanoyl-[acp]. Octanoyl-[acp] + Malonyl-[acyl-carrier protein] <=> 3-Oxodecanoyl-[acp] + CO2 + Acyl-carrier protein (R04960, EC 2.3.1.179). Catalysed by 3-oxoacyl-[acyl-carrier-protein] synthase II: Marpi_0043.
14. 3-Oxodecanoyl-[acp] => (3R)-3-Hydroxydecanoyl-[acyl-carrier protein]. (3R)-3-Hydroxydecanoyl-[acyl-carrier protein] + NADP+ <=> 3-Oxodecanoyl-[acp] + NADPH (R04534, EC 1.1.1.100). Catalysed by 3-oxoacyl-[acyl-carrier protein] reductase: Marpi_0090, Marpi_0484, Marpi_1864.
15. (3R)-3-Hydroxydecanoyl-[acyl-carrier protein] => trans-Dec-2-enoyl-[acp]. (3R)-3-Hydroxydecanoyl-[acyl-carrier protein] <=> trans-Dec-2-enoyl-[acp] + H2O (R04535, EC 4.2.1.59). Catalysed by 3-hydroxyacyl-[acyl-carrier-protein] dehydratase: Marpi_0045.
16. trans-Dec-2-enoyl-[acp] => Decanoyl-[acp]. Decanoyl-[acp] + NAD+ <=> trans-Dec-2-enoyl-[acp] + NADH + H+ (R04961, EC 1.3.1.9). Catalysed by enoyl-[acyl-carrier protein] reductase II: Marpi_0047.
17. Decanoyl-[acp] + Malonyl-[acyl-carrier protein] => 3-Oxododecanoyl-[acp]. Decanoyl-[acp] + Malonyl-[acyl-carrier protein] <=> 3-Oxododecanoyl-[acp] + CO2 + Acyl-carrier protein (R04963, EC 2.3.1.179). Catalysed by 3-oxoacyl-[acyl-carrier-protein] synthase II: Marpi_0043.
18. 3-Oxododecanoyl-[acp] => (3R)-3-Hydroxydodecanoyl-[acyl-carrier protein]. (3R)-3-Hydroxydodecanoyl-[acyl-carrier protein] + NADP+ <=> 3-Oxododecanoyl-[acp] + NADPH + H+ (R04964, EC 1.1.1.100). Catalysed by 3-oxoacyl-[acyl-carrier protein] reductase: Marpi_0090, Marpi_0484, Marpi_1864.
19. (3R)-3-Hydroxydodecanoyl-[acyl-carrier protein] => trans-Dodec-2-enoyl-[acp]. (3R)-3-Hydroxydodecanoyl-[acyl-carrier protein] <=> trans-Dodec-2-enoyl-[acp] + H2O (R04965, EC 4.2.1.59). Catalysed by 3-hydroxyacyl-[acyl-carrier-protein] dehydratase: Marpi_0045.
20. trans-Dodec-2-enoyl-[acp] => Dodecanoyl-[acyl-carrier protein]. Dodecanoyl-[acyl-carrier protein] + NAD+ <=> trans-Dodec-2-enoyl-[acp] + NADH + H+ (R04724, EC 1.3.1.9). Catalysed by enoyl-[acyl-carrier protein] reductase II: Marpi_0047.
21. Dodecanoyl-[acyl-carrier protein] + Malonyl-[acyl-carrier protein] => 3-Oxotetradecanoyl-[acp]. Dodecanoyl-[acyl-carrier protein] + Malonyl-[acyl-carrier protein] <=> 3-Oxotetradecanoyl-[acp] + CO2 + Acyl-carrier protein (R04726, EC 2.3.1.179). Catalysed by 3-oxoacyl-[acyl-carrier-protein] synthase II: Marpi_0043.
22. 3-Oxotetradecanoyl-[acp] => (3R)-3-Hydroxytetradecanoyl-[acyl-carrier protein]. (3R)-3-Hydroxytetradecanoyl-[acyl-carrier protein] + NADP+ <=> 3-Oxotetradecanoyl-[acp] + NADPH + H+ (R04566, EC 1.1.1.100). Catalysed by 3-oxoacyl-[acyl-carrier protein] reductase: Marpi_0090, Marpi_0484, Marpi_1864.
23. (3R)-3-Hydroxytetradecanoyl-[acyl-carrier protein] => trans-Tetradec-2-enoyl-[acp]. (3R)-3-Hydroxytetradecanoyl-[acyl-carrier protein] <=> trans-Tetradec-2-enoyl-[acp] + H2O (R04568, EC 4.2.1.59). Catalysed by 3-hydroxyacyl-[acyl-carrier-protein] dehydratase: Marpi_0045.
24. trans-Tetradec-2-enoyl-[acp] => Tetradecanoyl-[acp]. Tetradecanoyl-[acp] + NAD+ <=> trans-Tetradec-2-enoyl-[acp] + NADH + H+ (R04966, EC 1.3.1.9). Catalysed by enoyl-[acyl-carrier protein] reductase II: Marpi_0047.
25. Tetradecanoyl-[acp] + Malonyl-[acyl-carrier protein] => 3-Oxohexadecanoyl-[acp]. Tetradecanoyl-[acp] + Malonyl-[acyl-carrier protein] <=> 3-Oxohexadecanoyl-[acp] + CO2 + Acyl-carrier protein (R04968, EC 2.3.1.179). Catalysed by 3-oxoacyl-[acyl-carrier-protein] synthase II: Marpi_0043.
26. 3-Oxohexadecanoyl-[acp] => (3R)-3-Hydroxypalmitoyl-[acyl-carrier protein]. (3R)-3-Hydroxypalmitoyl-[acyl-carrier protein] + NADP+ <=> 3-Oxohexadecanoyl-[acp] + NADPH + H+ (R04543, EC 1.1.1.100). Catalysed by 3-oxoacyl-[acyl-carrier protein] reductase: Marpi_0090, Marpi_0484, Marpi_1864.
27. (3R)-3-Hydroxypalmitoyl-[acyl-carrier protein] => trans-Hexadec-2-enoyl-[acp]. (3R)-3-Hydroxypalmitoyl-[acyl-carrier protein] <=> trans-Hexadec-2-enoyl-[acp] + H2O (R04544, EC 4.2.1.59). Catalysed by 3-hydroxyacyl-[acyl-carrier-protein] dehydratase: Marpi_0045.
28. trans-Hexadec-2-enoyl-[acp] => Hexadecanoyl-[acp]. Hexadecanoyl-[acp] + NAD+ <=> trans-Hexadec-2-enoyl-[acp] + NADH + H+ (R04969, EC 1.3.1.9). Catalysed by enoyl-[acyl-carrier protein] reductase II: Marpi_0047.

## Fatty acid biosynthesis, initiation (module M00082, partly present)
1. Acetyl-CoA => Malonyl-CoA. Reaction R00742. No gene is listed for this step.
2. Malonyl-CoA => Malonyl-[acyl-carrier protein]. Malonyl-CoA + Acyl-carrier protein <=> CoA + Malonyl-[acyl-carrier protein] (R01626, EC 2.3.1.39). Catalysed by [acyl-carrier-protein] S-malonyltransferase: Marpi_0048.
3. From the substrate of step 1: Acetyl-CoA => Acetyl-[acyl-carrier protein]. Reaction R01624. No gene is listed for this step.
4. Acetyl-[acyl-carrier protein] + Malonyl-[acyl-carrier protein] => Acetoacetyl-[acp]. Reaction R04355 (Marpi_0043), as in step 1 of module M00083.
Alternative to steps 3-4: Acetyl-CoA + Malonyl-[acyl-carrier protein] => Acetoacetyl-[acp]. Acetyl-CoA + Malonyl-[acyl-carrier protein] <=> Acetoacetyl-[acp] + CoA + CO2 (R10707, EC 2.3.1.180). Catalysed by 3-oxoacyl-[acyl-carrier-protein] synthase III: Marpi_0046, Marpi_0895.

## Further reactions
(S)-3-Hydroxyhexadecanoyl-CoA <=> 3-Oxopalmitoyl-CoA. (S)-3-Hydroxyhexadecanoyl-CoA + NAD+ <=> 3-Oxopalmitoyl-CoA + NADH + H+ (R04737, EC 1.1.1.35). Catalysed by 3-hydroxyacyl-CoA dehydrogenase: Marpi_0526.
(S)-3-Hydroxytetradecanoyl-CoA <=> 3-Oxotetradecanoyl-CoA. (S)-3-Hydroxytetradecanoyl-CoA + NAD+ <=> 3-Oxotetradecanoyl-CoA + NADH (R04739, EC 1.1.1.35). Catalysed by 3-hydroxyacyl-CoA dehydrogenase: Marpi_0526.
(S)-3-Hydroxydodecanoyl-CoA <=> 3-Oxododecanoyl-CoA. (S)-3-Hydroxydodecanoyl-CoA + NAD+ <=> 3-Oxododecanoyl-CoA + NADH + H+ (R04741, EC 1.1.1.35). Catalysed by 3-hydroxyacyl-CoA dehydrogenase: Marpi_0526.
(S)-Hydroxydecanoyl-CoA <=> 3-Oxodecanoyl-CoA. (S)-Hydroxydecanoyl-CoA + NAD+ <=> 3-Oxodecanoyl-CoA + NADH + H+ (R04743, EC 1.1.1.35). Catalysed by 3-hydroxyacyl-CoA dehydrogenase: Marpi_0526.
(S)-3-Hydroxyoctanoyl-CoA <=> 3-Oxooctanoyl-CoA. (S)-3-Hydroxyoctanoyl-CoA + NAD+ <=> 3-Oxooctanoyl-CoA + NADH + H+ (R04745, EC 1.1.1.35). Catalysed by 3-hydroxyacyl-CoA dehydrogenase: Marpi_0526.
(S)-Hydroxyhexanoyl-CoA <=> 3-Oxohexanoyl-CoA. (S)-Hydroxyhexanoyl-CoA + NAD+ <=> 3-Oxohexanoyl-CoA + NADH + H+ (R04748, EC 1.1.1.35). Catalysed by 3-hydroxyacyl-CoA dehydrogenase: Marpi_0526.
3-Oxohexanoyl-CoA <=> Butanoyl-CoA + Acetyl-CoA. Acetyl-CoA + Butanoyl-CoA <=> CoA + 3-Oxohexanoyl-CoA (R01177, EC 2.3.1.9). Catalysed by acetyl-CoA C-acetyltransferase: Marpi_0485.
(S)-3-Hydroxybutanoyl-CoA <=> Acetoacetyl-CoA. (S)-3-Hydroxybutanoyl-CoA + NAD+ <=> Acetoacetyl-CoA + NADH + H+ (R01975, EC 1.1.1.35). Catalysed by 3-hydroxyacyl-CoA dehydrogenase: Marpi_0526.
Acetoacetyl-CoA <=> Acetyl-CoA. 2 Acetyl-CoA <=> CoA + Acetoacetyl-CoA (R00238, EC 2.3.1.9). Catalysed by acetyl-CoA C-acetyltransferase: Marpi_0485.
Hexadecanoyl-[acp] => 3-Oxostearoyl-[acp]. Hexadecanoyl-[acp] + Malonyl-[acyl-carrier protein] <=> 3-Oxostearoyl-[acp] + Acyl-carrier protein + CO2 (R07762, EC 2.3.1.179). Catalysed by 3-oxoacyl-[acyl-carrier-protein] synthase II: Marpi_0043.
3-Oxostearoyl-[acp] => (3R)-3-Hydroxyoctadecanoyl-[acyl-carrier protein]. 3-Oxostearoyl-[acp] + NADPH + H+ <=> (3R)-3-Hydroxyoctadecanoyl-[acyl-carrier protein] + NADP+ (R07763, EC 1.1.1.100). Catalysed by 3-oxoacyl-[acyl-carrier protein] reductase: Marpi_0090, Marpi_0484, Marpi_1864.
(3R)-3-Hydroxyoctadecanoyl-[acyl-carrier protein] => (2E)-Octadecenoyl-[acp]. (3R)-3-Hydroxyoctadecanoyl-[acyl-carrier protein] <=> (2E)-Octadecenoyl-[acp] + H2O (R07764, EC 2.3.1.-, 4.2.1.-). Catalysed by 3-hydroxyacyl-[acyl-carrier-protein] dehydratase: Marpi_0045.
(2E)-Octadecenoyl-[acp] => Octadecanoyl-[acyl-carrier protein]. (2E)-Octadecenoyl-[acp] + NADH + H+ <=> Octadecanoyl-[acyl-carrier protein] + NAD+ (R07765, EC 1.3.1.9). Catalysed by enoyl-[acyl-carrier protein] reductase II: Marpi_0047.

## Modules complete in this genome
Fatty acid biosynthesis, elongation (M00083)
